One subsystem of AGORA2 Streptococcus pneumoniae MNZ37, a genome-scale metabolic model of Streptococcus pneumoniae MNZ37, version 2.01: 141 reactions and 121 genes.

1. 4-aminobenzoic acid transport via proton symport
   4-Aminobenzoate [extracellular space] + H+ [extracellular space] -> 4-Aminobenzoate [cytosol] + H+ [cytosol]

2. Acetaldehyde Reversible Transport
   Acetaldehyde [extracellular space] <-> Acetaldehyde [cytosol]

3. N-acetylglucosamine transport via proton symport irreversible
   N-acetyl-D-glucosamine [extracellular space] + H+ [extracellular space] -> N-acetyl-D-glucosamine [cytosol] + H+ [cytosol]

4. N-Acetyl-D-glucosamine transport via PEP:Pyr PTS, EC 2.7.1.69
   N-acetyl-D-glucosamine [extracellular space] + Phosphoenolpyruvate [cytosol] -> N-acetyl-D-glucosamine 6-phosphate(2-) [cytosol] + Pyruvate [cytosol]
   Genes: SP5UMMC_RS0110055 and SP5UMMC_RS0110055 and SP5UMMC_RS0107650 and unknown gene

5. N-acetylneuraminic acid uptake via ABC transporter
   N-acetylneuraminate [extracellular space] + ATP [cytosol] + H2O [cytosol] -> N-acetylneuraminate [cytosol] + ADP [cytosol] + H+ [cytosol] + phosphate [cytosol]

6. acetate transporter
   Acetate [extracellular space] <-> Acetate [cytosol]

7. adenine transport in via proton symport
   Adenine [extracellular space] + H+ [extracellular space] -> Adenine [cytosol] + H+ [cytosol]

8. L-alanyl-L-aspartate transport via ABC system
   L-alanyl-L-aspartate [extracellular space] + ATP [cytosol] + H2O [cytosol] -> ADP [cytosol] + L-alanyl-L-aspartate [cytosol] + H+ [cytosol] + phosphate [cytosol]
   Genes: SP5UMMC_RS0104150 or (SP5UMMC_RS0104160 or SP5UMMC_RS0108475) or (SP5UMMC_RS11825 or SP5UMMC_RS0104155) or (SP5UMMC_RS0104975 or SP5UMMC_RS11540 or SP5UMMC_RS0104170 or SP5UMMC_RS0107325 or SP5UMMC_RS0109060 or SP5UMMC_RS0108485)

9. L-alanyl-L-glutamine transport via ABC system
   L-alanyl-L-glutamine [extracellular space] + ATP [cytosol] + H2O [cytosol] -> ADP [cytosol] + L-alanyl-L-glutamine [cytosol] + H+ [cytosol] + phosphate [cytosol]
   Genes: SP5UMMC_RS0104150 or (SP5UMMC_RS0108475 or SP5UMMC_RS0104160) or (SP5UMMC_RS0104155 or SP5UMMC_RS11825) or (SP5UMMC_RS0104170 or SP5UMMC_RS0104975 or SP5UMMC_RS11540 or SP5UMMC_RS0108485 or SP5UMMC_RS0109060 or SP5UMMC_RS0107325)

10. L-alanyl-L-glutamate transport via ABC system
   L-alanyl-L-glutamate [extracellular space] + ATP [cytosol] + H2O [cytosol] -> ADP [cytosol] + L-alanyl-L-glutamate [cytosol] + H+ [cytosol] + phosphate [cytosol]
   Genes: SP5UMMC_RS0104150 or (SP5UMMC_RS0108475 or SP5UMMC_RS0104160) or (SP5UMMC_RS11825 or SP5UMMC_RS0104155) or (SP5UMMC_RS0104170 or SP5UMMC_RS0104975 or SP5UMMC_RS11540 or SP5UMMC_RS0108485 or SP5UMMC_RS0107325 or SP5UMMC_RS0109060)

11. L-alanylglycine transport via ABC system
   L-alanylglycine [extracellular space] + ATP [cytosol] + H2O [cytosol] -> ADP [cytosol] + L-alanylglycine [cytosol] + H+ [cytosol] + phosphate [cytosol]
   Genes: SP5UMMC_RS0104150 or (SP5UMMC_RS0108475 or SP5UMMC_RS0104160) or (SP5UMMC_RS11825 or SP5UMMC_RS0104155) or (SP5UMMC_RS0109060 or SP5UMMC_RS0107325 or SP5UMMC_RS0108485 or SP5UMMC_RS11540 or SP5UMMC_RS0104975 or SP5UMMC_RS0104170)

12. L-alanyl-L-histidine transport via ABC system
   L-alanyl-L-histidine [extracellular space] + ATP [cytosol] + H2O [cytosol] -> ADP [cytosol] + L-alanyl-L-histidine [cytosol] + H+ [cytosol] + phosphate [cytosol]
   Genes: SP5UMMC_RS0104150 or (SP5UMMC_RS0108475 or SP5UMMC_RS0104160) or (SP5UMMC_RS11825 or SP5UMMC_RS0104155) or (SP5UMMC_RS0108485 or SP5UMMC_RS0109060 or SP5UMMC_RS0107325 or SP5UMMC_RS0104170 or SP5UMMC_RS0104975 or SP5UMMC_RS11540)

13. L-alanyl-L-leucine transport via ABC system
   L-alanyl-L-leucine [extracellular space] + ATP [cytosol] + H2O [cytosol] -> ADP [cytosol] + L-alanyl-L-leucine [cytosol] + H+ [cytosol] + phosphate [cytosol]
   Genes: SP5UMMC_RS0104150 or (SP5UMMC_RS0104160 or SP5UMMC_RS0108475) or (SP5UMMC_RS0104155 or SP5UMMC_RS11825) or (SP5UMMC_RS0104170 or SP5UMMC_RS0104975 or SP5UMMC_RS11540 or SP5UMMC_RS0108485 or SP5UMMC_RS0109060 or SP5UMMC_RS0107325)

14. L-alanyl-L-threonine transport via ABC system
   L-alanyl-L-threonine [extracellular space] + ATP [cytosol] + H2O [cytosol] -> ADP [cytosol] + L-alanyl-L-threonine [cytosol] + H+ [cytosol] + phosphate [cytosol]
   Genes: SP5UMMC_RS0104150 or (SP5UMMC_RS0108475 or SP5UMMC_RS0104160) or (SP5UMMC_RS11825 or SP5UMMC_RS0104155) or (SP5UMMC_RS0109060 or SP5UMMC_RS0107325 or SP5UMMC_RS0108485 or SP5UMMC_RS11540 or SP5UMMC_RS0104975 or SP5UMMC_RS0104170)

15. L-Alanine Reversible Transport via Proton Symport
   L-alanine [extracellular space] + H+ [extracellular space] <-> L-alanine [cytosol] + H+ [cytosol]

16. arbutin transport via PEP:Pyr PTS
   Arbutin [extracellular space] + Phosphoenolpyruvate [cytosol] -> Arbutin 6-phosphate [cytosol] + Pyruvate [cytosol]
   Genes: SP5UMMC_RS0102170 and SP5UMMC_RS0102170 and unknown gene and SP5UMMC_RS0107650 and SP5UMMC_RS0102170

17. L-arabinose transport via ABC system, EC 3.6.3.17
   L-arabinose [extracellular space] + ATP [cytosol] + H2O [cytosol] -> ADP [cytosol] + L-arabinose [cytosol] + H+ [cytosol] + phosphate [cytosol]
   Genes: ((SP5UMMC_RS0104200 or SP5UMMC_RS0106760) and (SP5UMMC_RS0106770 or SP5UMMC_RS0104190 or SP5UMMC_RS0106070 or SP5UMMC_RS0103560) and (SP5UMMC_RS0106075 or SP5UMMC_RS0104195 or SP5UMMC_RS0106765 or SP5UMMC_RS0102865)) or SP5UMMC_RS0108800

18. L-arginine transport via ABC system, EC 3.6.3.21
   L-arginine [extracellular space] + ATP [cytosol] + H2O [cytosol] -> ADP [cytosol] + L-arginine [cytosol] + H+ [cytosol] + phosphate [cytosol]
   Genes: 1315309.3.1627_30.peg or 1315309.3.902_30.peg

19. Y+Lat2 Utilized Transport
   L-arginine [extracellular space] + Ornithine [cytosol] <-> L-arginine [cytosol] + Ornithine [extracellular space]
   Genes: 1315309.3.686.peg

20. L arginine transport in via proton symport
   L-arginine [extracellular space] + H+ [extracellular space] -> L-arginine [cytosol] + H+ [cytosol]

21. L-asparagine reversible transport via proton symport
   L-asparagine [extracellular space] + H+ [extracellular space] <-> L-asparagine [cytosol] + H+ [cytosol]

22. L-aspartate reversible transport via proton symport
   L-aspartate [extracellular space] + H+ [extracellular space] <-> L-aspartate [cytosol] + H+ [cytosol]

23. Biotin transport via ABC system
   ATP [cytosol] + Biotin [extracellular space] + H2O [cytosol] -> ADP [cytosol] + Biotin [cytosol] + H+ [cytosol] + phosphate [cytosol]
   Genes: 1315309.3.859_16.peg

24. Calcium transport via proton antiport, irreversible
   calcium(2+) [extracellular space] + H+ [cytosol] -> calcium(2+) [cytosol] + H+ [extracellular space]

25. cadmium transport out via ABC system, EC 3.6.3.3, 3.6.3.46
   ATP [cytosol] + Cadmium [cytosol] + H2O [cytosol] -> ADP [cytosol] + Cadmium [extracellular space] + H+ [cytosol] + phosphate [cytosol]
   Genes: SP5UMMC_RS0102310 or SP5UMMC_RS0106945

26. cadmium transport out via antiport, reversible
   Cadmium [cytosol] + H+ [extracellular space] + potassium [extracellular space] <-> Cadmium [extracellular space] + H+ [cytosol] + potassium [cytosol]
   Genes: SP5UMMC_RS0103995

27. potassium transport via uniport reversible (facilitated diffusion)
   potassium [extracellular space] <-> potassium [cytosol]

28. potassium proton antiporter irreversible
   H+ [extracellular space] + potassium [cytosol] -> H+ [cytosol] + potassium [extracellular space]
   Genes: (SP5UMMC_RS0108530 or SP5UMMC_RS0102670) or (SP5UMMC_RS0108525 or SP5UMMC_RS0102665)

29. Zinc transport out via antiport
   H+ [extracellular space] + potassium [extracellular space] + Zinc [cytosol] <-> H+ [cytosol] + potassium [cytosol] + Zinc [extracellular space]
   Genes: SP5UMMC_RS0103995

30. zinc transport via ABC system, EC 3.6.3.5
   ATP [cytosol] + H2O [cytosol] + Zinc [extracellular space] -> ADP [cytosol] + H+ [cytosol] + phosphate [cytosol] + Zinc [cytosol]
   Genes: SP5UMMC_RS0103605 and SP5UMMC_RS0103600 and unknown gene

31. cellobiose transport via PEPPyr PTS
   cellobiose [extracellular space] + Phosphoenolpyruvate [cytosol] -> 6-Phospho-beta-D-glucosyl-(1,4)-D-glucose [cytosol] + Pyruvate [cytosol]
   Genes: ((SP5UMMC_RS0106115 or SP5UMMC_RS0105375 or SP5UMMC_RS0106695 or SP5UMMC_RS0106675) and (SP5UMMC_RS0105385 or SP5UMMC_RS0106690 or SP5UMMC_RS0106125)) or (SP5UMMC_RS0106120 or SP5UMMC_RS0106685 or SP5UMMC_RS0105380)

32. L-cysteinylglycine transport via ABC system
   ATP [cytosol] + L-cysteinylglycine [extracellular space] + H2O [cytosol] -> ADP [cytosol] + L-cysteinylglycine [cytosol] + H+ [cytosol] + phosphate [cytosol]
   Genes: SP5UMMC_RS0104150 or (SP5UMMC_RS0108475 or SP5UMMC_RS0104160) or (SP5UMMC_RS11825 or SP5UMMC_RS0104155) or (SP5UMMC_RS0104170 or SP5UMMC_RS11540 or SP5UMMC_RS0104975 or SP5UMMC_RS0108485 or SP5UMMC_RS0109060 or SP5UMMC_RS0107325)

33. CO2 Transporter via Diffusion
   CO2 [extracellular space] <-> CO2 [cytosol]

34. cobalt transport in/out via permease (no H+)
   Co2+ [cytosol] <-> Co2+ [extracellular space]
   Genes: SP5UMMC_RS0100935 or SP5UMMC_RS0105675

35. L-cysteine transport via ABC system, EC 3.6.3.21
   ATP [cytosol] + L-cysteine [extracellular space] + H2O [cytosol] -> ADP [cytosol] + L-cysteine [cytosol] + H+ [cytosol] + phosphate [cytosol]
   Genes: 1315309.3.1143_19.peg or 1315309.3.1406_20.peg or 1315309.3.389_19.peg

36. M-diaminopimelic acid ABC transport
   meso-2,6-Diaminoheptanedioate [extracellular space] + ATP [cytosol] + H2O [cytosol] -> meso-2,6-Diaminoheptanedioate [cytosol] + ADP [cytosol] + H+ [cytosol] + phosphate [cytosol]

37. Gemcitabine (2,2-difluorodeoxycytidine) Purine nucleoside ABC transporter
   ATP [cytosol] + Gemcitabine [extracellular space] + H2O [cytosol] -> ADP [cytosol] + Gemcitabine [cytosol] + H+ [cytosol] + phosphate [cytosol]
   Genes: 1315309.3.1649_23.peg or 1315309.3.1651_25.peg

38. 2,2-Difluorodeoxyuridine export
   2,2-Difluorodeoxyuridine [cytosol] -> 2,2-Difluorodeoxyuridine [extracellular space]
   Genes: 1315309.3.1649_23.peg or 1315309.3.1651_25.peg

39. ethanol reversible transport via proton symport
   Ethanol [extracellular space] + H+ [extracellular space] <-> Ethanol [cytosol] + H+ [cytosol]

40. iron (II) transport via ABC system
   ATP [cytosol] + Fe2+ [extracellular space] + H2O [cytosol] -> ADP [cytosol] + Fe2+ [cytosol] + H+ [cytosol] + phosphate [cytosol]

41. iron (III) transport via ABC system, EC 3.6.3.30
   ATP [cytosol] + Fe3+ [extracellular space] + H2O [cytosol] -> ADP [cytosol] + Fe3+ [cytosol] + H+ [cytosol] + phosphate [cytosol]

42. Folate Transport by ABCa11
   ATP [cytosol] + Folate [cytosol] + H2O [cytosol] -> ADP [cytosol] + Folate [extracellular space] + H+ [cytosol] + phosphate [cytosol]
   Genes: 1315309.3.328_27.peg or 1315309.3.329_27.peg

43. formate transport via diffusion
   Formate [extracellular space] <-> Formate [cytosol]

44. D-fructose transport via PEP:Pyr PTS
   D-Fructose [extracellular space] + Phosphoenolpyruvate [cytosol] -> D-Fructose 1-phosphate [cytosol] + Pyruvate [cytosol]
   Genes: SP5UMMC_RS0108035 and SP5UMMC_RS0108035 and SP5UMMC_RS0108035 and SP5UMMC_RS0107650 and unknown gene

45. Transport of D-Fructose via Uniport
   D-Fructose [extracellular space] <-> D-Fructose [cytosol]

46. Galactitol transport via PEP:Pyr PTS
   galactitol [extracellular space] + Phosphoenolpyruvate [cytosol] -> Galactitol 1-phosphate [cytosol] + Pyruvate [cytosol]
   Genes: unknown genes and SP5UMMC_RS0107650 and unknown genes

47. D-galactose transport via ABC system, EC 3.6.3.17
   ATP [cytosol] + D-Galactose [extracellular space] + H2O [cytosol] -> ADP [cytosol] + D-Galactose [cytosol] + H+ [cytosol] + phosphate [cytosol]

48. D-glucosamine transport via PEP:Pyr PTS
   D-Glucosamine [extracellular space] + Phosphoenolpyruvate [cytosol] -> D-Glucosamine 6-phosphate [cytosol] + Pyruvate [cytosol]
   Genes: unknown gene and SP5UMMC_RS0107650

49. Glycoaldehydye reversible transport
   glycolaldehyde [extracellular space] <-> glycolaldehyde [cytosol]

50. glucuronate transport in via proton symport
   D-glucuronate [extracellular space] + H+ [extracellular space] <-> D-glucuronate [cytosol] + H+ [cytosol]

51. D-glucose transport via ABC system, EC 3.6.3.17
   ATP [cytosol] + D-glucose [extracellular space] + H2O [cytosol] -> ADP [cytosol] + D-glucose [cytosol] + H+ [cytosol] + phosphate [cytosol]
   Genes: ((SP5UMMC_RS0106070 or SP5UMMC_RS0103560 or SP5UMMC_RS0106770 or SP5UMMC_RS0104190) and (SP5UMMC_RS0106075 or SP5UMMC_RS0104195 or SP5UMMC_RS0106765 or SP5UMMC_RS0102865) and (SP5UMMC_RS0106760 or SP5UMMC_RS0104200)) or SP5UMMC_RS0108800

52. D-glucose transport via PEP:Pyr PTS
   D-glucose [extracellular space] + Phosphoenolpyruvate [cytosol] -> D-Glucose 6-phosphate [cytosol] + Pyruvate [cytosol]
   Genes: (unknown gene and SP5UMMC_RS0107650 and unknown genes or (SP5UMMC_RS0104505 and SP5UMMC_RS0104505)

53. L-glutamate transport via proton symport, reversible
   L-glutamate [extracellular space] + H+ [extracellular space] <-> L-glutamate [cytosol] + H+ [cytosol]

54. Glycyl-L-asparagine transport via ABC system
   ATP [cytosol] + Glycyl-L-asparagine [extracellular space] + H2O [cytosol] -> ADP [cytosol] + Glycyl-L-asparagine [cytosol] + H+ [cytosol] + phosphate [cytosol]
   Genes: SP5UMMC_RS0104150 or (SP5UMMC_RS0108475 or SP5UMMC_RS0104160) or (SP5UMMC_RS0104155 or SP5UMMC_RS11825) or (SP5UMMC_RS0108485 or SP5UMMC_RS0109060 or SP5UMMC_RS0107325 or SP5UMMC_RS0104170 or SP5UMMC_RS11540 or SP5UMMC_RS0104975)

55. Glycyl-L-aspartate transport via ABC system
   ATP [cytosol] + Glycyl-L-aspartate [extracellular space] + H2O [cytosol] -> ADP [cytosol] + Glycyl-L-aspartate [cytosol] + H+ [cytosol] + phosphate [cytosol]
   Genes: SP5UMMC_RS0104150 or (SP5UMMC_RS0108475 or SP5UMMC_RS0104160) or (SP5UMMC_RS11825 or SP5UMMC_RS0104155) or (SP5UMMC_RS0107325 or SP5UMMC_RS0109060 or SP5UMMC_RS0108485 or SP5UMMC_RS11540 or SP5UMMC_RS0104975 or SP5UMMC_RS0104170)

56. Glycine betaine transport via ABC system
   ATP [cytosol] + glycine betaine [extracellular space] + H2O [cytosol] -> ADP [cytosol] + glycine betaine [cytosol] + H+ [cytosol] + phosphate [cytosol]
   Genes: SP5UMMC_RS0104015 or SP5UMMC_RS0104010

57. Gly-Cys ABC transporter
   ATP [cytosol] + Gly-Cys [extracellular space] + H2O [cytosol] -> ADP [cytosol] + Gly-Cys [cytosol] + H+ [cytosol] + phosphate [cytosol]
   Genes: SP5UMMC_RS0104150 or (SP5UMMC_RS0108475 or SP5UMMC_RS0104160) or (SP5UMMC_RS11825 or SP5UMMC_RS0104155) or (SP5UMMC_RS0108485 or SP5UMMC_RS0109060 or SP5UMMC_RS0107325 or SP5UMMC_RS0104170 or SP5UMMC_RS0104975 or SP5UMMC_RS11540)

58. Glycerol Transport via Channel
   Glycerol [cytosol] <-> Glycerol [extracellular space]
   Genes: SP5UMMC_RS0103665

59. Glycyl-L-glutamine transport via ABC system
   ATP [cytosol] + Glycyl-L-glutamine [extracellular space] + H2O [cytosol] -> ADP [cytosol] + Glycyl-L-glutamine [cytosol] + H+ [cytosol] + phosphate [cytosol]
   Genes: SP5UMMC_RS0104150 or (SP5UMMC_RS0104160 or SP5UMMC_RS0108475) or (SP5UMMC_RS0104155 or SP5UMMC_RS11825) or (SP5UMMC_RS0104170 or SP5UMMC_RS0104975 or SP5UMMC_RS11540 or SP5UMMC_RS0108485 or SP5UMMC_RS0109060 or SP5UMMC_RS0107325)

60. Glycyl-L-glutamate transport via ABC system
   ATP [cytosol] + Glycyl-L-glutamate [extracellular space] + H2O [cytosol] -> ADP [cytosol] + Glycyl-L-glutamate [cytosol] + H+ [cytosol] + phosphate [cytosol]
   Genes: SP5UMMC_RS0104150 or (SP5UMMC_RS0108475 or SP5UMMC_RS0104160) or (SP5UMMC_RS11825 or SP5UMMC_RS0104155) or (SP5UMMC_RS0107325 or SP5UMMC_RS0109060 or SP5UMMC_RS0108485 or SP5UMMC_RS0104975 or SP5UMMC_RS11540 or SP5UMMC_RS0104170)

61. Transport of Glycylleucine by the Apical Pept1 Amino Acid Transporters
   Glycylleucine [extracellular space] + H+ [extracellular space] -> Glycylleucine [cytosol] + H+ [cytosol]
   Genes: SP5UMMC_RS0104150 or (SP5UMMC_RS0104160 or SP5UMMC_RS0108475) or (SP5UMMC_RS11825 or SP5UMMC_RS0104155) or (SP5UMMC_RS0109060 or SP5UMMC_RS0107325 or SP5UMMC_RS0108485 or SP5UMMC_RS11540 or SP5UMMC_RS0104975 or SP5UMMC_RS0104170)

62. Glycyl-L-methionine transport via ABC system
   ATP [cytosol] + Glycyl-L-methionine [extracellular space] + H2O [cytosol] -> ADP [cytosol] + Glycyl-L-methionine [cytosol] + H+ [cytosol] + phosphate [cytosol]
   Genes: SP5UMMC_RS0104150 or (SP5UMMC_RS0108475 or SP5UMMC_RS0104160) or (SP5UMMC_RS11825 or SP5UMMC_RS0104155) or (SP5UMMC_RS0108485 or SP5UMMC_RS0109060 or SP5UMMC_RS0107325 or SP5UMMC_RS0104170 or SP5UMMC_RS0104975 or SP5UMMC_RS11540)

63. Glycyl-L-phenylalanine transport via ABC system
   ATP [cytosol] + Glycylphenylalanine [extracellular space] + H2O [cytosol] -> ADP [cytosol] + Glycylphenylalanine [cytosol] + H+ [cytosol] + phosphate [cytosol]
   Genes: SP5UMMC_RS0104150 or (SP5UMMC_RS0108475 or SP5UMMC_RS0104160) or (SP5UMMC_RS11825 or SP5UMMC_RS0104155) or (SP5UMMC_RS0107325 or SP5UMMC_RS0109060 or SP5UMMC_RS0108485 or SP5UMMC_RS11540 or SP5UMMC_RS0104975 or SP5UMMC_RS0104170)

64. Glycyl-L-proline transport via ABC system
   ATP [cytosol] + Glycylproline [extracellular space] + H2O [cytosol] -> ADP [cytosol] + Glycylproline [cytosol] + H+ [cytosol] + phosphate [cytosol]
   Genes: SP5UMMC_RS0104150 or (SP5UMMC_RS0104160 or SP5UMMC_RS0108475) or (SP5UMMC_RS11825 or SP5UMMC_RS0104155) or (SP5UMMC_RS0107325 or SP5UMMC_RS0109060 or SP5UMMC_RS0108485 or SP5UMMC_RS11540 or SP5UMMC_RS0104975 or SP5UMMC_RS0104170)

65. Glycyl-L-tyrosine transport via ABC system
   ATP [cytosol] + Glycyl-L-tyrosine [extracellular space] + H2O [cytosol] -> ADP [cytosol] + Glycyl-L-tyrosine [cytosol] + H+ [cytosol] + phosphate [cytosol]
   Genes: SP5UMMC_RS0104150 or (SP5UMMC_RS0108475 or SP5UMMC_RS0104160) or (SP5UMMC_RS11825 or SP5UMMC_RS0104155) or (SP5UMMC_RS0104170 or SP5UMMC_RS11540 or SP5UMMC_RS0104975 or SP5UMMC_RS0108485 or SP5UMMC_RS0107325 or SP5UMMC_RS0109060)

66. H2O Transport via Diffusion
   H2O [extracellular space] <-> H2O [cytosol]

67. h2s transport (diffusion)
   Hydrogen sulfide [extracellular space] <-> Hydrogen sulfide [cytosol]

68. Heme transport via ABC system, EC 3.6.3.41
   ATP [cytosol] + H2O [cytosol] + Protoheme [extracellular space] -> ADP [cytosol] + H+ [cytosol] + Protoheme [cytosol] + phosphate [cytosol]

69. Mercury (Hg+2) ABC transporter
   ATP [cytosol] + H2O [cytosol] + Hg2+ [cytosol] -> ADP [cytosol] + H+ [cytosol] + Hg2+ [extracellular space] + phosphate [cytosol]
   Genes: SP5UMMC_RS0106945 or SP5UMMC_RS0102310

70. L-histidine reversible transport via proton symport
   H+ [extracellular space] + L-histidine [extracellular space] <-> H+ [cytosol] + L-histidine [cytosol]

71. Hydroxymethylpyrimidine transport via ABC
   4-Amino-5-hydroxymethyl-2-methylpyrimidine [extracellular space] + ATP [cytosol] + H2O [cytosol] -> 4-Amino-5-hydroxymethyl-2-methylpyrimidine [cytosol] + ADP [cytosol] + H+ [cytosol] + phosphate [cytosol]
   Genes: 1315309.3.1371_29.peg or 1315309.3.1372_26.peg

72. L-isoleucine transport via ABC system
   ATP [cytosol] + H2O [cytosol] + L-isoleucine [extracellular space] -> ADP [cytosol] + H+ [cytosol] + L-isoleucine [cytosol] + phosphate [cytosol]
   Genes: 1315309.3.887_24.peg or 1315309.3.888_25.peg or 1315309.3.889_26.peg or 1315309.3.890_23.peg or 1315309.3.892_22.peg

73. L-isoleucine reversible transport via proton symport
   H+ [extracellular space] + L-isoleucine [extracellular space] <-> H+ [cytosol] + L-isoleucine [cytosol]
   Genes: SP5UMMC_RS0101930

74. Transport of L-Isoleucine  via Sodium Symport
   L-isoleucine [extracellular space] + Sodium [extracellular space] -> L-isoleucine [cytosol] + Sodium [cytosol]
   Genes: 1315309.3.381_27.peg

75. Inulin import through ABC transport system
   ATP [cytosol] + H2O [cytosol] + Chicory inulin [extracellular space] -> ADP [cytosol] + H+ [cytosol] + Chicory inulin [cytosol] + phosphate [cytosol]

76. Lactose transport via PEP:Pyr PTS, EC 2.8.3.1
   Lactose [extracellular space] + Phosphoenolpyruvate [cytosol] -> Lactose 6-phosphate [cytosol] + Pyruvate [cytosol]
   Genes: (SP5UMMC_RS0102675 or SP5UMMC_RS0102680 or SP5UMMC_RS0107605) or SP5UMMC_RS0107600 or (SP5UMMC_RS0102680 or SP5UMMC_RS0107605 or SP5UMMC_RS0102675)

77. L-leucine transport via ABC system
   ATP [cytosol] + H2O [cytosol] + L-leucine [extracellular space] -> ADP [cytosol] + H+ [cytosol] + L-leucine [cytosol] + phosphate [cytosol]
   Genes: 1315309.3.887_24.peg or 1315309.3.888_25.peg or 1315309.3.889_26.peg or 1315309.3.890_23.peg or 1315309.3.892_22.peg

78. L-leucine reversible transport via proton symport
   H+ [extracellular space] + L-leucine [extracellular space] <-> H+ [cytosol] + L-leucine [cytosol]
   Genes: SP5UMMC_RS0101930

79. Transport of L-Leucine via Sodium Symport
   L-leucine [extracellular space] + Sodium [extracellular space] -> L-leucine [cytosol] + Sodium [cytosol]
   Genes: 1315309.3.381_27.peg

80. L-lysine reversible transport via proton symport
   H+ [extracellular space] + L-lysine [extracellular space] <-> H+ [cytosol] + L-lysine [cytosol]
   Genes: 1315309.3.903_28.peg

81. L-Lactate Reversible Transport via Proton Symport
   H+ [extracellular space] + L-lactate [extracellular space] <-> H+ [cytosol] + L-lactate [cytosol]

82. maltohexaose transport via ABC system
   ATP [cytosol] + H2O [cytosol] + Maltohexaose [extracellular space] -> ADP [cytosol] + H+ [cytosol] + Maltohexaose [cytosol] + phosphate [cytosol]
   Genes: SP5UMMC_RS0100255 or SP5UMMC_RS0100260 or SP5UMMC_RS0100250

83. Maltotriose transport via ABC system, EC 3.6.3
   ATP [cytosol] + H2O [cytosol] + maltotriose [extracellular space] -> ADP [cytosol] + H+ [cytosol] + maltotriose [cytosol] + phosphate [cytosol]
   Genes: SP5UMMC_RS0100260 and unknown gene and SP5UMMC_RS0100250 and SP5UMMC_RS0100255

84. maltose transport via ABC system, EC 3.6.3.19
   ATP [cytosol] + H2O [cytosol] + Maltose [extracellular space] -> ADP [cytosol] + H+ [cytosol] + Maltose [cytosol] + phosphate [cytosol]
   Genes: ((SP5UMMC_RS0104200 or SP5UMMC_RS0106760) and (SP5UMMC_RS0102865 or SP5UMMC_RS0104195 or SP5UMMC_RS0106075 or SP5UMMC_RS0106765) and (SP5UMMC_RS0103560 or SP5UMMC_RS0106070 or SP5UMMC_RS0104190 or SP5UMMC_RS0106770)) or SP5UMMC_RS0108800 or (SP5UMMC_RS0100250 and SP5UMMC_RS0100255 and SP5UMMC_RS0100260)

85. maltose transport via PEP:Pyr PTS
   Maltose [extracellular space] + Phosphoenolpyruvate [cytosol] -> Maltose 6-phosphate [cytosol] + Pyruvate [cytosol]
   Genes: unknown gene and SP5UMMC_RS0107650 and SP5UMMC_RS0104505 and SP5UMMC_RS0104505

86. mannotriose transport via ABC transporter
   ATP [cytosol] + H2O [cytosol] + mannotriose (beta-1,4) [extracellular space] -> ADP [cytosol] + H+ [cytosol] + mannotriose (beta-1,4) [cytosol] + phosphate [cytosol]

87. D-mannose transport via PEP:Pyr PTS
   D-Mannose [extracellular space] + Phosphoenolpyruvate [cytosol] -> D-Mannose 6-phosphate [cytosol] + Pyruvate [cytosol]
   Genes: SP5UMMC_RS0105225 or (SP5UMMC_RS0105220 and SP5UMMC_RS0105215 and SP5UMMC_RS0105215 and unknown gene and SP5UMMC_RS0107650)

88. L-methionyl-L-alanine transport via ABC system
   ATP [cytosol] + H2O [cytosol] + L-methionyl-L-alanine [extracellular space] -> ADP [cytosol] + H+ [cytosol] + L-methionyl-L-alanine [cytosol] + phosphate [cytosol]
   Genes: SP5UMMC_RS0104150 or (SP5UMMC_RS0108475 or SP5UMMC_RS0104160) or (SP5UMMC_RS11825 or SP5UMMC_RS0104155) or (SP5UMMC_RS0108485 or SP5UMMC_RS0109060 or SP5UMMC_RS0107325 or SP5UMMC_RS0104170 or SP5UMMC_RS11540 or SP5UMMC_RS0104975)

89. D-methionine transport via ABC system
   ATP [cytosol] + H2O [cytosol] + D-Methionine [extracellular space] -> ADP [cytosol] + H+ [cytosol] + D-Methionine [cytosol] + phosphate [cytosol]
   Genes: SP5UMMC_RS0105800 and unknown gene and SP5UMMC_RS0105785

90. L-methionine S-oxide transport via ABC system
   ATP [cytosol] + H2O [cytosol] + L-Methionine Sulfoxide [extracellular space] -> ADP [cytosol] + H+ [cytosol] + L-Methionine Sulfoxide [cytosol] + phosphate [cytosol]
   Genes: SP5UMMC_RS0105785 and unknown gene and SP5UMMC_RS0105800

91. L-methionine R-oxide transport via ABC system
   ATP [cytosol] + H2O [cytosol] + L-methionine-R-sulfoxide [extracellular space] -> ADP [cytosol] + H+ [cytosol] + L-methionine-R-sulfoxide [cytosol] + phosphate [cytosol]
   Genes: SP5UMMC_RS0105785 and unknown gene and SP5UMMC_RS0105800

92. L-methionine transport via ABC system
   ATP [cytosol] + H2O [cytosol] + L-methionine [extracellular space] -> ADP [cytosol] + H+ [cytosol] + L-methionine [cytosol] + phosphate [cytosol]
   Genes: 1315309.3.109_23.peg or 1315309.3.1139_24.peg or 1315309.3.1142_25.peg or 1315309.3.1349_23.peg or 1315309.3.520_28.peg or 1315309.3.521_27.peg or 1315309.3.523_26.peg or 1315309.3.810_23.peg

93. Menaquinone secretion (menaquinone 7)
   Menaquinone 7 [extracellular space] -> Menaquinone 7 [cytosol]

94. mannitol transport via PEP:Pyr PTS
   D-Mannitol [extracellular space] + Phosphoenolpyruvate [cytosol] -> D-Mannitol 1-phosphate [cytosol] + Pyruvate [cytosol]
   Genes: unknown genes and SP5UMMC_RS0107650

95. manganese transport via ABC system, EC 3.6.3.35
   ATP [cytosol] + H2O [cytosol] + Mn2+ [extracellular space] -> ADP [cytosol] + H+ [cytosol] + Mn2+ [cytosol] + phosphate [cytosol]
   Genes: SP5UMMC_RS0103070 and unknown gene and SP5UMMC_RS0103080 and SP5UMMC_RS0103075

96. Nicotinic acid transport in via ABC transporter
   ATP [cytosol] + H2O [cytosol] + Nicotinate [extracellular space] -> ADP [cytosol] + H+ [cytosol] + Nicotinate [cytosol] + phosphate [cytosol]
   Genes: 1315309.3.16.peg

97. Sodium Proton Antiporter (H:Na Is 1:1)
   H+ [extracellular space] + Sodium [cytosol] <-> H+ [cytosol] + Sodium [extracellular space]
   Genes: SP5UMMC_RS0107960 or (SP5UMMC_RS0107960 and unknown gene)

98. Nicotinamide transport by proton symport reversible
   H+ [cytosol] + Nicotinamide [cytosol] <-> H+ [extracellular space] + Nicotinamide [extracellular space]

99. Transport of Ammonium ion, EC 3.2.1.18
   Ammonium [extracellular space] <-> Ammonium [cytosol]

100. NMN permease
   NMN [extracellular space] -> NMN [cytosol]
   Genes: 1315309.3.784_8.peg

101. O2 transport in via diffusion
   O2 [extracellular space] -> O2 [cytosol]

102. Lead (Pb+2) ABC transporter
   ATP [cytosol] + H2O [cytosol] + Lead [cytosol] -> ADP [cytosol] + H+ [cytosol] + Lead [extracellular space] + phosphate [cytosol]
   Genes: SP5UMMC_RS0106945 or SP5UMMC_RS0102310

103. phosphate transport via ABC system, EC 3.6.3.27
   ATP [cytosol] + H2O [cytosol] + phosphate [extracellular space] -> ADP [cytosol] + H+ [cytosol] + 2 phosphate [cytosol]
   Genes: (SP5UMMC_RS0102390 or SP5UMMC_RS0101280) and (SP5UMMC_RS0101270 or SP5UMMC_RS0102380) and (SP5UMMC_RS0102385 or SP5UMMC_RS0101275) and (SP5UMMC_RS0102375 or SP5UMMC_RS0101265 or SP5UMMC_RS0101260)

104. PIt7ir
   3 Sodium [extracellular space] + phosphate [extracellular space] -> 3 Sodium [cytosol] + phosphate [cytosol]
   Genes: SP5UMMC_RS0102595

105. Pantothenate transport via ECF transporter
   ATP [cytosol] + H2O [cytosol] + (R)-Pantothenate [extracellular space] -> ADP [cytosol] + H+ [cytosol] + phosphate [cytosol] + (R)-Pantothenate [cytosol]

106. L-proline transport via ABC system
   ATP [cytosol] + H2O [cytosol] + L-proline [extracellular space] -> ADP [cytosol] + H+ [cytosol] + phosphate [cytosol] + L-proline [cytosol]
   Genes: SP5UMMC_RS0104015 or SP5UMMC_RS0104010

107. Putrescine-ABC transport, EC 3.6.3.31
   ATP [cytosol] + H2O [cytosol] + Putrescine [extracellular space] -> ADP [cytosol] + H+ [cytosol] + phosphate [cytosol] + Putrescine [cytosol]
   Genes: SP5UMMC_RS0101225 and SP5UMMC_RS0101220 and unknown gene and SP5UMMC_RS0101210 and unknown genes and SP5UMMC_RS0101215

108. Pyridoxine transport via ECF transporter
   ATP [cytosol] + H2O [cytosol] + Pyridoxine [extracellular space] -> ADP [cytosol] + H+ [cytosol] + phosphate [cytosol] + Pyridoxine [cytosol]
   Genes: 1315309.3.566_18.peg

109. Ubiquinone-8 uptake via ABC transporter
   ATP [cytosol] + H2O [cytosol] + Ubiquinone-8 [extracellular space] -> ADP [cytosol] + H+ [cytosol] + phosphate [cytosol] + Ubiquinone-8 [cytosol]

110. raffinose transport via ABC system (import)
   ATP [cytosol] + H2O [cytosol] + Raffinose [extracellular space] -> ADP [cytosol] + H+ [cytosol] + phosphate [cytosol] + Raffinose [cytosol]

111. riboflavin transport in via proton symport reversible
   H+ [extracellular space] + Riboflavin [extracellular space] <-> H+ [cytosol] + Riboflavin [cytosol]
   Genes: SP5UMMC_RS0102630

112. salicin transport via PEP:Pyr PTS
   Phosphoenolpyruvate [cytosol] + Salicin [extracellular space] -> Pyruvate [cytosol] + Salicin 6-phosphate [cytosol]
   Genes: SP5UMMC_RS0102170 and SP5UMMC_RS0102170 and SP5UMMC_RS0102170 and unknown gene and SP5UMMC_RS0107650

113. D sorbitol transport via PEPPyr PTS
   Phosphoenolpyruvate [cytosol] + D-glucitol [extracellular space] -> Pyruvate [cytosol] + D-Sorbitol 6-phosphate [cytosol]
   Genes: unknown genes and SP5UMMC_RS0107650

114. sulfate transport in via proton symport
   H+ [extracellular space] + sulfate [extracellular space] <-> H+ [cytosol] + sulfate [cytosol]

115. spermidine transport via ABC system, EC 3.6.3.31
   ATP [cytosol] + H2O [cytosol] + Spermidine [extracellular space] -> ADP [cytosol] + H+ [cytosol] + phosphate [cytosol] + Spermidine [cytosol]
   Genes: unknown genes and SP5UMMC_RS0101215 and unknown gene and SP5UMMC_RS0101220 and SP5UMMC_RS0101210 and SP5UMMC_RS0101225

116. stachyose transport via ABC system (import)
   ATP [cytosol] + H2O [cytosol] + Stachyose [extracellular space] -> ADP [cytosol] + H+ [cytosol] + phosphate [cytosol] + Stachyose [cytosol]

117. succinate transport via proton symport
   H+ [extracellular space] + Succinate [extracellular space] <-> H+ [cytosol] + Succinate [cytosol]

118. sucrose transport via PEP:Pyr PTS, EC 2.7.1.69
   Phosphoenolpyruvate [cytosol] + Sucrose [extracellular space] -> Pyruvate [cytosol] + Sucrose 6-phosphate [cytosol]
   Genes: SP5UMMC_RS0100795 and unknown gene and SP5UMMC_RS0107650 and SP5UMMC_RS0100795

119. thiamine transport via ABC system
   ATP [cytosol] + H2O [cytosol] + Thiamin [extracellular space] -> ADP [cytosol] + H+ [cytosol] + phosphate [cytosol] + Thiamin [cytosol]
   Genes: 1315309.3.350_44.peg or 1315309.3.351_43.peg or 1315309.3.352_25.peg

120. L-threonine reversible transport via proton symport
   H+ [extracellular space] + L-threonine [extracellular space] <-> H+ [cytosol] + L-threonine [cytosol]

121. Trimethylamine N-oxide transport via proton symport, reversible
   H+ [extracellular space] + Trimethylamine N-oxide [extracellular space] <-> H+ [cytosol] + Trimethylamine N-oxide [cytosol]

122. Trimethylamine transport via proton symport, reversible
   H+ [extracellular space] + trimethylamine [extracellular space] <-> H+ [cytosol] + trimethylamine [cytosol]

123. trehalose transport via PEP:Pyr PTS, EC 2.7.1.69
   Phosphoenolpyruvate [cytosol] + Trehalose [extracellular space] -> Pyruvate [cytosol] + alpha,alpha-Trehalose 6-phosphate [cytosol]
   Genes: unknown gene and SP5UMMC_RS0107650 and SP5UMMC_RS0104125 and SP5UMMC_RS0104125

124. uracil transport in via proton symport
   H+ [extracellular space] + uracil [extracellular space] -> H+ [cytosol] + uracil [cytosol]
   Genes: SP5UMMC_RS0106475

125. L-valine transport via ABC system
   ATP [cytosol] + H2O [cytosol] + L-valine [extracellular space] -> ADP [cytosol] + H+ [cytosol] + phosphate [cytosol] + L-valine [cytosol]
   Genes: 1315309.3.887_24.peg or 1315309.3.888_25.peg or 1315309.3.889_26.peg or 1315309.3.890_23.peg or 1315309.3.892_22.peg

126. L-valine reversible transport via proton symport
   H+ [extracellular space] + L-valine [extracellular space] <-> H+ [cytosol] + L-valine [cytosol]
   Genes: SP5UMMC_RS0101930

127. L-Valine Transport in via Sodium Symport
   Sodium [extracellular space] + L-valine [extracellular space] -> Sodium [cytosol] + L-valine [cytosol]
   Genes: 1315309.3.381_27.peg

128. xanthine transport in via proton symport
   H+ [extracellular space] + Xanthine [extracellular space] -> H+ [cytosol] + Xanthine [cytosol]
   Genes: 1315309.3.772.peg

129. D-xylose transport via ABC system
   ATP [cytosol] + H2O [cytosol] + aldehydo-D-xylose [extracellular space] -> ADP [cytosol] + H+ [cytosol] + phosphate [cytosol] + aldehydo-D-xylose [cytosol]

130. Free Diffusion
   formaldehyde [extracellular space] <-> formaldehyde [cytosol]

131. Major Facilitator(MFS) TCDB:2.A.1.14.6
   Chloride [extracellular space] <-> Chloride [cytosol]

132. 7-Aminoclonazepam transport, reversible, hypothetical reaction
   7-Aminoclonazepam [extracellular space] <-> 7-Aminoclonazepam [cytosol]

133. 7-Amino Nitrozepam transport, reversible, hypothetical reaction
   7-Amino Nitrozepam [extracellular space] <-> 7-Amino Nitrozepam [cytosol]

134. Chloramphenicol transport, reversible, hypothetical reaction
   Chloramphenicol [extracellular space] <-> Chloramphenicol [cytosol]

135. Clonazepam transport, reversible, hypothetical reaction
   Clonazepam [extracellular space] <-> Clonazepam [cytosol]

136. Nitrosochloramphenicol transport, reversible, hypothetical reaction
   Nitrosochloramphenicol [extracellular space] <-> Nitrosochloramphenicol [cytosol]

137. Nitrazepam transport, reversible, hypothetical reaction
   Nitrazepam, Benzalin, Neozepam [extracellular space] <-> Nitrazepam, Benzalin, Neozepam [cytosol]

138. Copper transport via ABC system, EC 3.6.3.4
   ATP [cytosol] + Cu2+ [extracellular space] + H2O [cytosol] -> ADP [cytosol] + Cu2+ [cytosol] + H+ [cytosol] + phosphate [cytosol]
   Genes: SP5UMMC_RS0102310 or SP5UMMC_RS0106945

139. Copper export via ATPase, EC 3.6.3, 3.6.3.4
   ATP [cytosol] + Cu2+ [cytosol] + H2O [cytosol] -> ADP [cytosol] + Cu2+ [extracellular space] + H+ [cytosol] + phosphate [cytosol]
   Genes: SP5UMMC_RS0102310 or SP5UMMC_RS0106945

140. magnesium transport via ABC system, EC 3.6.3.2
   ATP [cytosol] + H2O [cytosol] + magnesium [extracellular space] -> ADP [cytosol] + H+ [cytosol] + magnesium [cytosol] + phosphate [cytosol]

141. magnesium transport in/out via permease (no H+)
   magnesium [cytosol] <-> magnesium [extracellular space]
   Genes: SP5UMMC_RS0100935 or SP5UMMC_RS0105675

Genes: SP5UMMC_RS0110055, SP5UMMC_RS0107650, SP5UMMC_RS0104150, SP5UMMC_RS0104160, SP5UMMC_RS0108475, SP5UMMC_RS11825, SP5UMMC_RS0104155, SP5UMMC_RS0104975, SP5UMMC_RS11540, SP5UMMC_RS0104170, SP5UMMC_RS0107325, SP5UMMC_RS0109060, SP5UMMC_RS0108485, SP5UMMC_RS0102170, SP5UMMC_RS0104200, SP5UMMC_RS0106760, SP5UMMC_RS0106770, SP5UMMC_RS0104190, SP5UMMC_RS0106070, SP5UMMC_RS0103560, SP5UMMC_RS0106075, SP5UMMC_RS0104195, SP5UMMC_RS0106765, SP5UMMC_RS0102865, SP5UMMC_RS0108800, 1315309.3.1627_30.peg, 1315309.3.902_30.peg, 1315309.3.859_16.peg, SP5UMMC_RS0102310, SP5UMMC_RS0106945, SP5UMMC_RS0103995, SP5UMMC_RS0106115, SP5UMMC_RS0105375, SP5UMMC_RS0106695, SP5UMMC_RS0106675, SP5UMMC_RS0105385, SP5UMMC_RS0106690, SP5UMMC_RS0106125, SP5UMMC_RS0106120, SP5UMMC_RS0106685, SP5UMMC_RS0105380, SP5UMMC_RS0100935, SP5UMMC_RS0105675, 1315309.3.1143_19.peg, 1315309.3.1406_20.peg, 1315309.3.389_19.peg, 1315309.3.1649_23.peg, 1315309.3.1651_25.peg, 1315309.3.328_27.peg, 1315309.3.329_27.peg, SP5UMMC_RS0108035, SP5UMMC_RS0104505, SP5UMMC_RS0104015, SP5UMMC_RS0104010, SP5UMMC_RS0103665, 1315309.3.1371_29.peg, 1315309.3.1372_26.peg, 1315309.3.887_24.peg, 1315309.3.888_25.peg, 1315309.3.889_26.peg, 1315309.3.890_23.peg, 1315309.3.892_22.peg, SP5UMMC_RS0101930, 1315309.3.381_27.peg, SP5UMMC_RS0108530, SP5UMMC_RS0102670, SP5UMMC_RS0108525, SP5UMMC_RS0102665, SP5UMMC_RS0102675, SP5UMMC_RS0102680, SP5UMMC_RS0107605, SP5UMMC_RS0107600, 1315309.3.903_28.peg, SP5UMMC_RS0100255, SP5UMMC_RS0100260, SP5UMMC_RS0100250, SP5UMMC_RS0105225, SP5UMMC_RS0105220, SP5UMMC_RS0105215, SP5UMMC_RS0105800, SP5UMMC_RS0105785, 1315309.3.109_23.peg, 1315309.3.1139_24.peg, 1315309.3.1142_25.peg, 1315309.3.1349_23.peg, 1315309.3.520_28.peg, 1315309.3.521_27.peg, 1315309.3.523_26.peg, 1315309.3.810_23.peg, SP5UMMC_RS0103070, SP5UMMC_RS0103080, SP5UMMC_RS0103075, 1315309.3.16.peg, SP5UMMC_RS0107960, 1315309.3.784_8.peg, SP5UMMC_RS0102390, SP5UMMC_RS0101280, SP5UMMC_RS0101270, SP5UMMC_RS0102380, SP5UMMC_RS0102385, SP5UMMC_RS0101275, SP5UMMC_RS0102375, SP5UMMC_RS0101265, SP5UMMC_RS0101260, SP5UMMC_RS0102595, SP5UMMC_RS0101225, SP5UMMC_RS0101220, SP5UMMC_RS0101210, SP5UMMC_RS0101215, 1315309.3.566_18.peg, SP5UMMC_RS0102630, SP5UMMC_RS0100795, 1315309.3.350_44.peg, 1315309.3.351_43.peg, 1315309.3.352_25.peg, SP5UMMC_RS0104125, SP5UMMC_RS0106475, 1315309.3.772.peg, SP5UMMC_RS0103605, SP5UMMC_RS0103600, 1315309.3.686.peg

Subsystem: Transport, extracellular